Pyruvate metabolism in Salmonella enterica subsp enterica serovar Weltevreden str 2007 60 3289 1
Subsystem of AGORA2 Salmonella enterica subsp enterica serovar Weltevreden str 2007 60 3289 1, a genome-scale metabolic model of Salmonella enterica subsp enterica serovar Weltevreden str 2007 60 3289 1, version 2.01. It holds 24 reactions and 32 genes.

reaction | equation | compartment | EC | gene rule | PMID
aldehyde dehydrogenase (aminoacetaldehyde, nad[c]) | Aminoacetaldehyde + H2O + NAD+ <=> Glycine + 2 H+ + NADH | cytosol | 1.2.1.3 | Salmonella_enterica_subsp_enterica_serovar_Weltevreden_str_2007_60_3289_1__.RAST.CDS.1449 | -
2-Oxogluterate synthase | CO2 + NADH + Succinyl-CoA => 2-Oxoglutarate + CoA + NAD+ | cytosol | 1.2.4.2, 1.8.1.4, 2.3.1.61 | (Salmonella_enterica_subsp_enterica_serovar_Weltevreden_str_2007_60_3289_1__.RAST.CDS.4338 or Salmonella_enterica_subsp_enterica_serovar_Weltevreden_str_2007_60_3289_1__.RAST.CDS.4339) or Salmonella_enterica_subsp_enterica_serovar_Weltevreden_str_2007_60_3289_1__.RAST.CDS.4340 | -
alcohol dehydrogenase (glycerol) | D-Glyceraldehyde + H+ + NADH <=> Glycerol + NAD+ | cytosol | 1.1.1.1 | Salmonella_enterica_subsp_enterica_serovar_Weltevreden_str_2007_60_3289_1__.RAST.CDS.3407 or Salmonella_enterica_subsp_enterica_serovar_Weltevreden_str_2007_60_3289_1__.RAST.CDS.3007 or Salmonella_enterica_subsp_enterica_serovar_Weltevreden_str_2007_60_3289_1__.RAST.CDS.569 | -
Lactaldehyde Dehydrogenase | H2O + (S)-lactaldehyde + NAD+ => 2 H+ + L-lactate + NADH | cytosol | 1.2.1.22 | Salmonella_enterica_subsp_enterica_serovar_Weltevreden_str_2007_60_3289_1__.RAST.CDS.1177 or Salmonella_enterica_subsp_enterica_serovar_Weltevreden_str_2007_60_3289_1__.RAST.CDS.723 | -
L-Lactate dehydrogenase, irreversible | 2 Ferricytochrome c + L-lactate => 2 Ferrocytochrome C + 2 H+ + Pyruvate | cytosol | - | Salmonella_enterica_subsp_enterica_serovar_Weltevreden_str_2007_60_3289_1__.RAST.CDS.1193 | -
D-Lactate Dehydrogenase | D-lactate + NAD+ <=> H+ + NADH + Pyruvate | cytosol | 1.1.1.28 | Salmonella_enterica_subsp_enterica_serovar_Weltevreden_str_2007_60_3289_1__.RAST.CDS.2713 or Salmonella_enterica_subsp_enterica_serovar_Weltevreden_str_2007_60_3289_1__.RAST.CDS.3368 | -
pyruvate formate lyase | CoA + Pyruvate => Acetyl-CoA + Formate | cytosol | 2.3.1.54 | (Salmonella_enterica_subsp_enterica_serovar_Weltevreden_str_2007_60_3289_1__.RAST.CDS.1575 or Salmonella_enterica_subsp_enterica_serovar_Weltevreden_str_2007_60_3289_1__.RAST.CDS.4172 or Salmonella_enterica_subsp_enterica_serovar_Weltevreden_str_2007_60_3289_1__.RAST.CDS.4065) or (Salmonella_enterica_subsp_enterica_serovar_Weltevreden_str_2007_60_3289_1__.RAST.CDS.4173 or Salmonella_enterica_subsp_enterica_serovar_Weltevreden_str_2007_60_3289_1__.RAST.CDS.4062) | -
acetaldehyde dehydrogenase (acetylating) | Acetaldehyde + CoA + NAD+ <=> Acetyl-CoA + H+ + NADH | cytosol | 1.2.1.10 | Salmonella_enterica_subsp_enterica_serovar_Weltevreden_str_2007_60_3289_1__.RAST.CDS.3407 or Salmonella_enterica_subsp_enterica_serovar_Weltevreden_str_2007_60_3289_1__.RAST.CDS.2292 | -
Acetyl-CoA:carbon-dioxide ligase (ADP-forming) | Acetyl-CoA + Carboxybiotin-carboxyl-carrier protein => Holocarboxylase (biotin covalent bound to Lys residue of apoC) + Malonyl-CoA | cytosol | 6.4.1.2 | Salmonella_enterica_subsp_enterica_serovar_Weltevreden_str_2007_60_3289_1__.RAST.CDS.5001 and Salmonella_enterica_subsp_enterica_serovar_Weltevreden_str_2007_60_3289_1__.RAST.CDS.2528 | -
Pyruvate-flavodoxin oxidoreductase (EC 1.2.7.-) | Acetyl-CoA + CO2 + Reduced ferredoxin <=> CoA + Oxidized ferredoxin + H+ + Pyruvate | cytosol | 1.2.7.1 | Salmonella_enterica_subsp_enterica_serovar_Weltevreden_str_2007_60_3289_1__.RAST.CDS.3364 | -
pyruvate oxidase | H2O + Pyruvate + Ubiquinone-8 => Acetate + CO2 + Ubiquinol-8 | cytosol | 1.2.2.2 | Salmonella_enterica_subsp_enterica_serovar_Weltevreden_str_2007_60_3289_1__.RAST.CDS.4232 | -
acetate kinase | Acetate + ATP <=> Acetyl phosphate + ADP | cytosol | 2.7.2.1 | Salmonella_enterica_subsp_enterica_serovar_Weltevreden_str_2007_60_3289_1__.RAST.CDS.2497 or Salmonella_enterica_subsp_enterica_serovar_Weltevreden_str_2007_60_3289_1__.RAST.CDS.1576 | -
acylphosphatase (2) | Acetyl phosphate + H2O => Acetate + H+ + phosphate | cytosol | 3.6.1.7 | Salmonella_enterica_subsp_enterica_serovar_Weltevreden_str_2007_60_3289_1__.RAST.CDS.3996 | -
phosphotransacetylase | Acetyl-CoA + phosphate <=> Acetyl phosphate + CoA | cytosol | 2.3.1.8 | Salmonella_enterica_subsp_enterica_serovar_Weltevreden_str_2007_60_3289_1__.RAST.CDS.2498 | -
pyruvate decarboxylase | H+ + Pyruvate => Acetaldehyde + CO2 | cytosol | 4.1.1.1 | Salmonella_enterica_subsp_enterica_serovar_Weltevreden_str_2007_60_3289_1__.RAST.CDS.2237 | -
L-Lactate dehydrogenase (ubiquinone) | L-lactate + Ubiquinone-8 => Pyruvate + Ubiquinol-8 | cytosol | 1.1.2.3 | Salmonella_enterica_subsp_enterica_serovar_Weltevreden_str_2007_60_3289_1__.RAST.CDS.1193 | -
L-Lactate dehydrogenase (menaquinone) | L-lactate + Menaquinone 8 => Menaquinol 8 + Pyruvate | cytosol | 1.1.2.3 | Salmonella_enterica_subsp_enterica_serovar_Weltevreden_str_2007_60_3289_1__.RAST.CDS.1193 | -
Malic Enzyme (NADP) | L-malate + NADP+ => CO2 + NADPH + Pyruvate | cytosol | 1.1.1.40 | Salmonella_enterica_subsp_enterica_serovar_Weltevreden_str_2007_60_3289_1__.RAST.CDS.2300 | -
Methylglyoxal Synthase | Dihydroxyacetone phosphate => methylglyoxal + phosphate | cytosol | 4.2.3.3 | Salmonella_enterica_subsp_enterica_serovar_Weltevreden_str_2007_60_3289_1__.RAST.CDS.3989 | -
Lactoylglutathione Lyase | Reduced glutathione + methylglyoxal => (R)-S-lactoylglutathionate(1-) | cytosol | 4.4.1.5 | Salmonella_enterica_subsp_enterica_serovar_Weltevreden_str_2007_60_3289_1__.RAST.CDS.3145 | -
Hydroxyacylglutathione Hydrolase | H2O + (R)-S-lactoylglutathionate(1-) => Reduced glutathione + H+ + D-lactate | cytosol | 3.1.2.6 | Salmonella_enterica_subsp_enterica_serovar_Weltevreden_str_2007_60_3289_1__.RAST.CDS.4715 | -
D-Lactate dehydrogenase irreversible | 2 Ferricytochrome c + D-lactate => 2 Ferrocytochrome C + 2 H+ + Pyruvate | cytosol | 1.1.2.4, 1.1.2.5 | Salmonella_enterica_subsp_enterica_serovar_Weltevreden_str_2007_60_3289_1__.RAST.CDS.2713 or Salmonella_enterica_subsp_enterica_serovar_Weltevreden_str_2007_60_3289_1__.RAST.CDS.3368 | -
D-lactate dehydrogenase | D-lactate + Ubiquinone-8 => Pyruvate + Ubiquinol-8 | cytosol | 1.1.2.4 | Salmonella_enterica_subsp_enterica_serovar_Weltevreden_str_2007_60_3289_1__.RAST.CDS.2713 or Salmonella_enterica_subsp_enterica_serovar_Weltevreden_str_2007_60_3289_1__.RAST.CDS.3368 | -
phosphoenolpyruvate carboxylase, reversible | H+ + Oxaloacetate + phosphate <=> CO2 + H2O + Phosphoenolpyruvate | cytosol | 4.1.1.31 | Salmonella_enterica_subsp_enterica_serovar_Weltevreden_str_2007_60_3289_1__.RAST.CDS.799 | -

Genes: Salmonella_enterica_subsp_enterica_serovar_Weltevreden_str_2007_60_3289_1__.RAST.CDS.1449, Salmonella_enterica_subsp_enterica_serovar_Weltevreden_str_2007_60_3289_1__.RAST.CDS.3407, Salmonella_enterica_subsp_enterica_serovar_Weltevreden_str_2007_60_3289_1__.RAST.CDS.2292, Salmonella_enterica_subsp_enterica_serovar_Weltevreden_str_2007_60_3289_1__.RAST.CDS.5001, Salmonella_enterica_subsp_enterica_serovar_Weltevreden_str_2007_60_3289_1__.RAST.CDS.2528, Salmonella_enterica_subsp_enterica_serovar_Weltevreden_str_2007_60_3289_1__.RAST.CDS.2497, Salmonella_enterica_subsp_enterica_serovar_Weltevreden_str_2007_60_3289_1__.RAST.CDS.1576, Salmonella_enterica_subsp_enterica_serovar_Weltevreden_str_2007_60_3289_1__.RAST.CDS.3996, Salmonella_enterica_subsp_enterica_serovar_Weltevreden_str_2007_60_3289_1__.RAST.CDS.4338, Salmonella_enterica_subsp_enterica_serovar_Weltevreden_str_2007_60_3289_1__.RAST.CDS.4339, Salmonella_enterica_subsp_enterica_serovar_Weltevreden_str_2007_60_3289_1__.RAST.CDS.4340, Salmonella_enterica_subsp_enterica_serovar_Weltevreden_str_2007_60_3289_1__.RAST.CDS.3007, Salmonella_enterica_subsp_enterica_serovar_Weltevreden_str_2007_60_3289_1__.RAST.CDS.569, Salmonella_enterica_subsp_enterica_serovar_Weltevreden_str_2007_60_3289_1__.RAST.CDS.2713, Salmonella_enterica_subsp_enterica_serovar_Weltevreden_str_2007_60_3289_1__.RAST.CDS.3368, Salmonella_enterica_subsp_enterica_serovar_Weltevreden_str_2007_60_3289_1__.RAST.CDS.4715, Salmonella_enterica_subsp_enterica_serovar_Weltevreden_str_2007_60_3289_1__.RAST.CDS.1177, Salmonella_enterica_subsp_enterica_serovar_Weltevreden_str_2007_60_3289_1__.RAST.CDS.723, Salmonella_enterica_subsp_enterica_serovar_Weltevreden_str_2007_60_3289_1__.RAST.CDS.3145, Salmonella_enterica_subsp_enterica_serovar_Weltevreden_str_2007_60_3289_1__.RAST.CDS.1193, Salmonella_enterica_subsp_enterica_serovar_Weltevreden_str_2007_60_3289_1__.RAST.CDS.2300, Salmonella_enterica_subsp_enterica_serovar_Weltevreden_str_2007_60_3289_1__.RAST.CDS.3989, Salmonella_enterica_subsp_enterica_serovar_Weltevreden_str_2007_60_3289_1__.RAST.CDS.1575, Salmonella_enterica_subsp_enterica_serovar_Weltevreden_str_2007_60_3289_1__.RAST.CDS.4172, Salmonella_enterica_subsp_enterica_serovar_Weltevreden_str_2007_60_3289_1__.RAST.CDS.4065, Salmonella_enterica_subsp_enterica_serovar_Weltevreden_str_2007_60_3289_1__.RAST.CDS.4173, Salmonella_enterica_subsp_enterica_serovar_Weltevreden_str_2007_60_3289_1__.RAST.CDS.4062, Salmonella_enterica_subsp_enterica_serovar_Weltevreden_str_2007_60_3289_1__.RAST.CDS.3364, Salmonella_enterica_subsp_enterica_serovar_Weltevreden_str_2007_60_3289_1__.RAST.CDS.4232, Salmonella_enterica_subsp_enterica_serovar_Weltevreden_str_2007_60_3289_1__.RAST.CDS.799, Salmonella_enterica_subsp_enterica_serovar_Weltevreden_str_2007_60_3289_1__.RAST.CDS.2498, Salmonella_enterica_subsp_enterica_serovar_Weltevreden_str_2007_60_3289_1__.RAST.CDS.2237